Glyoxylate and dicarboxylate metabolism in Sulfolobus tokodaii (strain DSM 16993 / JCM 10545 / NBRC 100140 / 7)
Subsystem of Path2Models BMID000000141386, a genome-scale metabolic model of Sulfolobus tokodaii (strain DSM 16993 / JCM 10545 / NBRC 100140 / 7). It holds 20 reactions and 27 genes.
The model assigns no subsystems; reactions are grouped by the KEGG pathway of their KEGG reaction, so a group may be only a fragment of its pathway. Arrows are two-way because the pipeline did not curate directions.

reaction | equation | compartment | EC | gene rule | PMID
isocitrate hydro-lyase (cis-aconitate-forming) | H2O + cis-aconitate(3-) <-> isocitrate(3-) | intracellular | 4.2.1.3 | acnA [ST0833] | -
citrate hydro-lyase (cis-aconitate-forming) | H2O + cis-aconitate(3-) <-> citrate | intracellular | 4.2.1.3, 4.2.1.4 | acnA [ST0833] | -
acetyl-CoA:oxaloacetate C-acetyltransferase (thioester-hydrolysing) | H2O + acetyl-CoA(4-) + oxaloacetate <-> H(+) + CoA + citrate | intracellular | 2.3.3.1, 2.3.3.3, 4.1.3.7 | STK_RS03315 [ST0587] or gltA [ST1805] or STK_RS09990 [ST1786] | -
Acetyl-CoA:acetyl-CoA C-acetyltransferase | CoA + acetoacetyl-CoA(4-) <-> 2 acetyl-CoA(4-) | intracellular | 2.3.1.16, 2.3.1.9 | STK_RS00420 [ST0079] or STK_RS02940 [ST0514] or STK_RS10070 [ST1799] or STK_RS10075 [ST1800] or STK_RS13310 [ST2418] | -
L-Glutamate:ammonia ligase (ADP-forming) | H(+) + L-glutamine zwitterion + ADP + phosphate <-> NH4(+) + ATP + L-glutamate | intracellular | 6.3.1.2 | STK_RS00820 [ST0156] or STK_RS03230 [ST0568] or glnA [ST1387] | -
glycine synthase | glycine + (6S)-5,6,7,8-tetrahydrofolate + NAD(+) <-> NADH(2-) + CO(2) + NH4(+) + (6R)-5,10-methylenetetrahydrofolate | intracellular | 1.4.4.2, 1.8.1.4, 2.1.2.10 | gcvH [ST1205] or gcvH [ST1895] or gcvT [ST1206] | -
Formate:NAD+ oxidoreductase | formate + NAD(+) <-> NADH(2-) + CO(2) | intracellular | 1.2.1.2 | fdhF [ST0081] or fdhF [ST0348] | -
(S)-malate:NAD+ oxidoreductase | H(+) + NADH(2-) + oxaloacetate <-> NAD(+) + (S)-malate | intracellular | 1.1.1.299, 1.1.1.37, 1.1.1.38 | STK_RS10125 [ST1811] | -
Glycolate:NAD+ oxidoreductase | H(+) + NADH(2-) + glyoxylate <-> glycolate + NAD(+) | intracellular | 1.1.1.26, 1.1.1.29, 1.1.1.79 | STK_RS03655 [ST0649] or STK_RS12695 [ST2295] | -
Glycolate:oxygen 2-oxidoreductase | hydrogen peroxide + glyoxylate <-> glycolate + dioxygen | intracellular | 1.1.3.-, 1.1.3.15 | STK_RS03655 [ST0649] or STK_RS12695 [ST2295] | -
2-Phosphoglycolate phosphohydrolase | H2O + 2-phosphonatoglycolate(3-) <-> glycolate + phosphate | intracellular | 3.1.3.18 | STK_RS11390 [ST2055] | -
glycolate:NADP+ oxidoreductase | H(+) + NADPH + glyoxylate <-> glycolate + NADP(+) | intracellular | 1.1.1.26, 1.1.1.79 | STK_RS03655 [ST0649] or STK_RS12695 [ST2295] | -
glycolate:acceptor 2-oxidoreductase | AH2 + glyoxylate <-> glycolate + an oxidized electron acceptor | intracellular | 1.1.99.14 | STK_RS03655 [ST0649] or STK_RS12695 [ST2295] | -
D-Ribulose 1,5-bisphosphate oxygenase | 2 H(+) + 3-phospho-D-glycerate + 2-phosphonatoglycolate(3-) <-> D-ribulose 1,5-bisphosphate(4-) + dioxygen | intracellular | 4.1.1.-, 4.1.1.39 | STK_RS13795 [ST2511] | -
5,10-Methylenetetrahydrofolate:glycine hydroxymethyltransferase | (6R)-5,10-methylenetetrahydrofolate + H2O + glycine <-> L-serine + (6S)-5,6,7,8-tetrahydrofolate | intracellular | 2.1.2.1 | glyA [ST1354] or gcvT [ST1206] | -
L-Serine:glyoxylate aminotransferase | L-serine + glyoxylate <-> glycine + 3-hydroxypyruvate | intracellular | 2.6.1.45 | glyA [ST1354] | -
(R)-Methylmalonyl-CoA CoA-carbonylmutase | succinyl-CoA(5-) <-> (R)-methylmalonyl-CoA(5-) | intracellular | 5.4.99.2 | STK_RS03140 [ST0552] or STK_RS11620 [ST2096] | -
Methylmalonyl-CoA epimerase | (R)-methylmalonyl-CoA(5-) <-> (S)-methylmalonyl-CoA(5-) | intracellular | 5.1.99.1 | mce [ST0554] | -
Propanoyl-CoA:carbon-dioxide ligase (ADP-forming) | H(+) + (S)-methylmalonyl-CoA(5-) + ADP + phosphate <-> ATP + bicarbonate + propionyl-CoA(4-) | intracellular | 6.4.1.3 | STK_RS03345 [ST0591] or STK_RS03350 [ST0592] or STK_RS03355 [ST0593] | -
(2S)-ethylmalonyl-CoA epimerase | (2S)-ethylmalonyl-CoA <-> (S)-ethylmalonyl-CoA | intracellular | 5.1.99.1 | mce [ST0554] | -

Genes: acnA, STK_RS03315, gltA, STK_RS09990, STK_RS10125, STK_RS00420, STK_RS02940, STK_RS10070, STK_RS10075, STK_RS13310, STK_RS00820, STK_RS03230, glnA, glyA, gcvT, STK_RS03140, STK_RS11620, mce, STK_RS03345, STK_RS03350, STK_RS03355, STK_RS03655, STK_RS12695, fdhF, STK_RS11390, gcvH, STK_RS13795